Published model iRC1080: Sterol Metabolism
Organism: an organism that the file does not name
1 reaction and 2 genes.
The model file names no subsystems; reactions are grouped by the subsystem or pathway that their identifiers have in BiGG, VMH, KEGG or MetaCyc, so a group may be only a fragment of its pathway.

- Zymosterol => 5alpha-Cholesta-7,24-dien-3beta-ol in the cytosol. delta8,24-cholestadien-3beta-ol delta7-delta8-isomerase (EC 5.3.3.5), encoded by CRv4_Au5.s12.g4221.t1 [CRv4_Au5_DOT_s12_DOT_g4221_DOT_t1] or CRv4_Au5.s12.g4222.t1 [CRv4_Au5_DOT_s12_DOT_g4222_DOT_t1].